Gut microbiome atlas model msp_0279: Terpenoid backbone biosynthesis
Organism: Cloacibacillus porcorum (metagenomic species pangenome msp_0279)
14 reactions.
The model file names no subsystems; reactions are grouped by the subsystem or pathway that their identifiers have in BiGG, VMH, KEGG or MetaCyc, so a group may be only a fragment of its pathway.

1. (R)-Mevalonate:NAD+ oxidoreductase (CoA-acetylating), EC 1.1.1.88
   2 NAD + CoA + Mevalonic acid ⇌ 2 NADH + 2 H+ + HMG-CoA  (cytosol)

2. ATP:(R)-5-phosphomevalonate phosphotransferase, EC 2.7.4.2
   ATP + 5-phosphomevalonate ⇌ ADP + 5-diphosphomevalonate  (cytosol)

3. ATP:(R)-5-diphosphomevalonate carboxy-lyase (dehydrating), EC 4.1.1.33
   ATP + 5-diphosphomevalonate → ADP + Phosphate + CO2 + Isopentenyldiphosphate  (cytosol)

4. Dimethylallyl-diphosphate:isopentenyl-diphosphate, EC 2.5.1.1, 2.5.1.10, 2.5.1.29
   Isopentenyldiphosphate + DMAPP → PPi + Geranyldiphosphate  (cytosol)

5. Geranyl-diphosphate:isopentenyl-diphosphate geranyltrans-transferase, EC 2.5.1.1, 2.5.1.10, 2.5.1.29
   Isopentenyldiphosphate + Geranyldiphosphate → PPi + Farnesyldiphosphate  (cytosol)

6. decaprenyl synthase, EC 2.5.1.91
   7 Isopentenyldiphosphate + Farnesyldiphosphate → 7 PPi + all trans Decaprenyl diphosphate  (cytosol)

7. di-trans,poly-cis-Decaprenyl-diphosphate:isopentenyl-diphosphate, EC 2.5.1.31
   7 Isopentenyldiphosphate + trans,trans,cis-Geranylgeranyl diphosphate → 7 PPi + Bactoprenyl diphosphate  (cytosol)

8. CTP: 2-C-Methyl-D-erythritol 4-phosphate cytidylyltransferase, EC 2.7.7.60
   CTP + 2-C-methyl-D-erythritol4-phosphate ⇌ PPi + 4--cytidine5-diphospho-2-C-methyl-D-erythritol  (cytosol)

9. ATP: 4-(Cytidine 5'-diphospho)-2-C-methyl-D-erythritol, EC 2.7.1.148
   ATP + 4--cytidine5-diphospho-2-C-methyl-D-erythritol ⇌ ADP + 2-phospho-4--cytidine5-diphospho-2-C-methyl-D-erythritol  (cytosol)

10. 2-Phospho-4-(cytidine 5'-diphospho)-2-C-methyl-D-erythritol, EC 4.6.1.12
   CMP + 2-C-methyl-D-erythritol2-4-cyclodiphosphate → 2-phospho-4--cytidine5-diphospho-2-C-methyl-D-erythritol  (cytosol)

11. 1-Deoxy-D-xylulose-5-phosphate isomeroreductase, EC 1.1.1.267
   NADP + 2-C-methyl-D-erythritol4-phosphate ⇌ NADPH + H+ + 1-deoxy-D-xylulose5-phosphate  (cytosol)

12. (E)-4-hydroxy-3-methylbut-2-en-1-yl-diphosphate:oxidized ferredoxinoxidoreductase (hydrating), EC 1.17.7.1
   2-C-methyl-D-erythritol2-4-cyclodiphosphate + 2 Reducedferredoxin ⇌ H2O + 1-Hydroxy-2-methyl-2-butenyl 4-diphosphate + 2 Oxidizedferredoxin  (cytosol)

13. isopentenyl-diphosphate:NAD(P)+ oxidoreductase, EC 1.17.1.2
   NADPH + H+ + 1-Hydroxy-2-methyl-2-butenyl 4-diphosphate → H2O + NADP + Isopentenyldiphosphate  (cytosol)

14. 1-hydroxy-2-methyl-2-(E)-butenyl 4-diphosphate reductase (dmpp), EC 1.17.1.2
   NADH + H+ + 1-Hydroxy-2-methyl-2-butenyl 4-diphosphate → H2O + NAD + DMAPP  (cytosol)